122 (SBRG/bigg_models): Transport, Inner Membrane (part 2 of 2)
Organism: an organism or community that the file does not name
323 reactions and 237 genes.

169. Inosine transport in via proton symport (periplasm)
   H+ [periplasm] + Inosine [periplasm] -> Inosine [cytosol] + H+ [cytosol]
   Genes: EC042_3171

170. Isethionate transport via ABC system (periplasm)
   Isethionic acid [periplasm] + H2O [cytosol] + ATP [cytosol] -> Isethionic acid [cytosol] + H+ [cytosol] + Phosphate [cytosol] + ADP [cytosol]
   Genes: (EC042_0399 and EC042_0400 and EC042_0401) or (EC042_1027 and EC042_1024 and EC042_1025)

171. KDO(2)-lipid IV A transport via ABC system (periplasm)
   H2O [cytosol] + ATP [cytosol] + KDO(2)-lipid IV(A) [cytosol] -> Phosphate [cytosol] + ADP [cytosol] + H+ [cytosol] + KDO(2)-lipid IV(A) [periplasm]
   Genes: EC042_1004

172. L-LACt2rpp
   H+ [periplasm] + L-Lactate [periplasm] <-> L-Lactate [cytosol] + H+ [cytosol]
   Genes: EC042_3257

173. L-alanyl-D-glutamate transport in via proton symport (periplasm)
   L-alanine-D-glutamate [periplasm] + H+ [periplasm] -> L-alanine-D-glutamate [cytosol] + H+ [cytosol]
   Genes: EC042_1803 or EC042_3779 or EC042_4496 or EC042_0726

174. L-alanyl-L-glutamate transport in via proton symport (periplasm)
   H+ [periplasm] + L-alanine-L-glutamate [periplasm] -> L-alanine-L-glutamate [cytosol] + H+ [cytosol]
   Genes: EC042_1803 or EC042_3779 or EC042_4496 or EC042_0726

175. L-leucine transport via ABC system (periplasm)
   H2O [cytosol] + L-Leucine [periplasm] + ATP [cytosol] -> Phosphate [cytosol] + H+ [cytosol] + L-Leucine [cytosol] + ADP [cytosol]
   Genes: (EC042_3715 and EC042_3716 and EC042_3718 and EC042_3721 and EC042_3717) or (EC042_3715 and EC042_3716 and EC042_3718 and EC042_3719 and EC042_3717)

176. L-leucine reversible transport via proton symport (periplasm)
   H+ [periplasm] + L-Leucine [periplasm] <-> H+ [cytosol] + L-Leucine [cytosol]
   Genes: EC042_0433

177. Lipoate transport via proton symport (periplasm)
   H+ [periplasm] + Lipoate [periplasm] -> Lipoate [cytosol] + H+ [cytosol]

178. L-Lyxose transport via proton symport (periplasm)
   H+ [periplasm] + L-Lyxose [periplasm] -> L-Lyxose [cytosol] + H+ [cytosol]
   Genes: EC042_4280

179. D-Malate transport via proton symport (2 H) (periplasm)
   D-Malate [periplasm] + 2 H+ [periplasm] -> D-Malate [cytosol] + 2 H+ [cytosol]
   Genes: EC042_3828

180. Maltohexaose transport via ABC system (periplasm)
   H2O [cytosol] + ATP [cytosol] + Maltohexaose [periplasm] -> Phosphate [cytosol] + ADP [cytosol] + H+ [cytosol] + Maltohexaose [cytosol]
   Genes: EC042_4403 and EC042_4402 and EC042_4401 and EC042_4404

181. Maltopentaose transport via ABC system (periplasm)
   H2O [cytosol] + ATP [cytosol] + Maltopentaose [periplasm] -> Phosphate [cytosol] + ADP [cytosol] + H+ [cytosol] + Maltopentaose [cytosol]
   Genes: EC042_4403 and EC042_4402 and EC042_4401 and EC042_4404

182. Maltotriose transport via ABC system (periplasm), EC 3.6.3
   H2O [cytosol] + Maltotriose [periplasm] + ATP [cytosol] -> Maltotriose [cytosol] + ADP [cytosol] + Phosphate [cytosol] + H+ [cytosol]
   Genes: EC042_4403 and EC042_4402 and EC042_4401 and EC042_4404

183. Maltotetraose transport via ABC system (periplasm), EC 3.6.3
   H2O [cytosol] + Maltotetraose [periplasm] + ATP [cytosol] -> ADP [cytosol] + H+ [cytosol] + Maltotetraose [cytosol] + Phosphate [cytosol]
   Genes: EC042_4403 and EC042_4402 and EC042_4401 and EC042_4404

184. Maltose transport via ABC system (periplasm), EC 3.6.3.19
   H2O [cytosol] + ATP [cytosol] + Maltose [periplasm] -> Maltose [cytosol] + H+ [cytosol] + ADP [cytosol] + Phosphate [cytosol]
   Genes: EC042_4403 and EC042_4402 and EC042_4401 and EC042_4404

185. Maltose transport via PEP:Pyr PTS (periplasm)
   Maltose [periplasm] + Phosphoenolpyruvate [cytosol] -> Pyruvate [cytosol] + Maltose 6'-phosphate [cytosol]
   Genes: EC042_2626 and EC042_1789 and EC042_2624 and EC042_2625

186. Mannose-6-phosphate transport via phosphate antiport (periplasm)
   2 Phosphate [cytosol] + D-Mannose 6-phosphate [periplasm] -> D-Mannose 6-phosphate [cytosol] + 2 Phosphate [periplasm]
   Genes: EC042_4019

187. D-mannose transport via PEP:Pyr PTS (periplasm)
   D-Mannose [periplasm] + Phosphoenolpyruvate [cytosol] -> Pyruvate [cytosol] + D-Mannose 6-phosphate [cytosol]
   Genes: EC042_1982 and EC042_1983 and EC042_1984 and EC042_2624 and EC042_2625

188. Melibiose transport in via antiport (periplasm)
   H+ [periplasm] + Melibiose [cytosol] -> Melibiose [periplasm] + H+ [cytosol]
   Genes: EC042_1661

189. Methanol reversible transport via diffusion (periplasm)
   Methanol [periplasm] <-> Methanol [cytosol]
   Genes: none (spontaneous)

190. D-methionine transport via ABC system (periplasm)
   H2O [cytosol] + ATP [cytosol] + D-Methionine [periplasm] -> Phosphate [cytosol] + ADP [cytosol] + D-Methionine [cytosol] + H+ [cytosol]
   Genes: EC042_0197 and EC042_0198 and EC042_0196

191. L-methionine S-oxide transport via ABC system (periplasm)
   H2O [cytosol] + ATP [cytosol] + L-Methionine Sulfoxide [periplasm] -> Phosphate [cytosol] + ADP [cytosol] + H+ [cytosol] + L-Methionine Sulfoxide [cytosol]

192. L-methionine R-oxide transport via ABC system (periplasm)
   H2O [cytosol] + ATP [cytosol] + L-methionine-R-sulfoxide [periplasm] -> Phosphate [cytosol] + ADP [cytosol] + H+ [cytosol] + L-methionine-R-sulfoxide [cytosol]

193. L-methionine transport via ABC system (periplasm)
   L-Methionine [periplasm] + ATP [cytosol] + H2O [cytosol] -> Phosphate [cytosol] + L-Methionine [cytosol] + H+ [cytosol] + ADP [cytosol]
   Genes: EC042_0197 and EC042_0198 and EC042_0196

194. Mannitol transport via PEP:Pyr PTS (periplasm)
   Phosphoenolpyruvate [cytosol] + D-Mannitol [periplasm] -> Pyruvate [cytosol] + D-Mannitol 1-phosphate [cytosol]
   Genes: EC042_3906 and EC042_2624 and EC042_2625

195. Manganese (Mn+2) transport in via proton symport (periplasm)
   H+ [periplasm] + Mn2+ [periplasm] -> Mn2+ [cytosol] + H+ [cytosol]
   Genes: EC042_2610

196. Methanesulfonate transport via ABC system (periplasm)
   H2O [cytosol] + ATP [cytosol] + methanesulfonate [periplasm] -> Phosphate [cytosol] + ADP [cytosol] + H+ [cytosol] + methanesulfonate [cytosol]
   Genes: EC042_1027 and EC042_1024 and EC042_1025

197. Nicotinic acid uptake (periplasm)
   Nicotinate [periplasm] -> Nicotinate [cytosol]

198. NMN permease (periplasm)
   NMN [periplasm] -> NMN [cytosol]
   Genes: EC042_0771

199. NMN transport via NMN glycohydrolase (periplasm), EC 3.2.2.14
   H2O [cytosol] + NMN [periplasm] -> H+ [cytosol] + alpha-D-Ribose 5-phosphate [cytosol] + Nicotinamide [cytosol]

200. Orotate transport via proton symport (2 H) (periplasm)
   2 H+ [periplasm] + Orotate [periplasm] -> Orotate [cytosol] + 2 H+ [cytosol]
   Genes: EC042_3828

201. Phosphatidate transport via ABC system (n-C12:0, periplasm)
   H2O [cytosol] + ATP [cytosol] + 1,2-didodecanoyl-sn-glycerol 3-phosphate [cytosol] -> H+ [cytosol] + 1,2-didodecanoyl-sn-glycerol 3-phosphate [periplasm] + ADP [cytosol] + Phosphate [cytosol]
   Genes: EC042_1004

202. Phosphatidate transport via ABC system (n-C14:0, periplasm)
   H2O [cytosol] + ATP [cytosol] + 1,2-ditetradecanoyl-sn-glycerol 3-phosphate [cytosol] -> Phosphate [cytosol] + ADP [cytosol] + H+ [cytosol] + 1,2-ditetradecanoyl-sn-glycerol 3-phosphate [periplasm]
   Genes: EC042_1004

203. Phosphatidate transport via ABC system (n-C14:1, periplasm)
   H2O [cytosol] + ATP [cytosol] + 1,2-ditetradec-7-enoyl-sn-glycerol 3-phosphate [cytosol] -> Phosphate [cytosol] + ADP [cytosol] + H+ [cytosol] + 1,2-ditetradec-7-enoyl-sn-glycerol 3-phosphate [periplasm]
   Genes: EC042_1004

204. Phosphatidate transport via ABC system (n-C16:0, periplasm)
   H2O [cytosol] + 1,2-dihexadecanoyl-sn-glycerol 3-phosphate [cytosol] + ATP [cytosol] -> Phosphate [cytosol] + ADP [cytosol] + H+ [cytosol] + 1,2-dihexadecanoyl-sn-glycerol 3-phosphate [periplasm]
   Genes: EC042_1004

205. Phosphatidate transport via ABC system (n-C16:1, periplasm)
   H2O [cytosol] + 1,2-dihexadec-9-enoyl-sn-glycerol 3-phosphate [cytosol] + ATP [cytosol] -> ADP [cytosol] + Phosphate [cytosol] + 1,2-dihexadec-9-enoyl-sn-glycerol 3-phosphate [periplasm] + H+ [cytosol]
   Genes: EC042_1004

206. Phosphatidate transport via ABC system (n-C18:0, periplasm)
   H2O [cytosol] + ATP [cytosol] + 1,2-dioctadecanoyl-sn-glycerol 3-phosphate [cytosol] -> 1,2-dioctadecanoyl-sn-glycerol 3-phosphate [periplasm] + ADP [cytosol] + H+ [cytosol] + Phosphate [cytosol]
   Genes: EC042_1004

207. Phosphatidate transport via ABC system (n-C18:1, periplasm)
   1,2-dioctadec-11-enoyl-sn-glycerol 3-phosphate [cytosol] + H2O [cytosol] + ATP [cytosol] -> ADP [cytosol] + H+ [cytosol] + 1,2-dioctadec-11-enoyl-sn-glycerol 3-phosphate [periplasm] + Phosphate [cytosol]
   Genes: EC042_1004

208. Phenylacetaldehyde reversible transport via proton symport (periplasm)
   H+ [periplasm] + Phenylacetaldehyde [periplasm] <-> H+ [cytosol] + Phenylacetaldehyde [cytosol]

209. Phosphatidylethanolamine transport via ABC system (n-C12:0, periplasm)
   H2O [cytosol] + phosphatidylethanolamine (didodecanoyl, n-C12:0) [cytosol] + ATP [cytosol] -> Phosphate [cytosol] + ADP [cytosol] + H+ [cytosol] + phosphatidylethanolamine (didodecanoyl, n-C12:0) [periplasm]
   Genes: EC042_1004

210. Phosphatidylethanolamine transport via ABC system (n-C14:0, periplasm)
   phosphatidylethanolamine (ditetradecanoyl, n-C14:0) [cytosol] + ATP [cytosol] + H2O [cytosol] -> phosphatidylethanolamine (ditetradecanoyl, n-C14:0) [periplasm] + H+ [cytosol] + Phosphate [cytosol] + ADP [cytosol]
   Genes: EC042_1004

211. Phosphatidylethanolamine transport via ABC system (n-C14:1, periplasm)
   H2O [cytosol] + phosphatidylethanolamine (ditetradec-7-enoyl, n-C14:1) [cytosol] + ATP [cytosol] -> phosphatidylethanolamine (ditetradec-7-enoyl, n-C14:1) [periplasm] + Phosphate [cytosol] + H+ [cytosol] + ADP [cytosol]
   Genes: EC042_1004

212. Phosphatidylethanolamine transport via ABC system (n-C16:0, periplasm)
   H2O [cytosol] + ATP [cytosol] + phosphatidylethanolamine (dihexadecanoyl, n-C16:0) [cytosol] -> Phosphate [cytosol] + ADP [cytosol] + H+ [cytosol] + phosphatidylethanolamine (dihexadecanoyl, n-C16:0) [periplasm]
   Genes: EC042_1004

213. Phosphatidylethanolamine transport via ABC system (n-C16:1, periplasm)
   ATP [cytosol] + phosphatidylethanolamine (dihexadec-9enoyl, n-C16:1) [cytosol] + H2O [cytosol] -> Phosphate [cytosol] + ADP [cytosol] + H+ [cytosol] + phosphatidylethanolamine (dihexadec-9enoyl, n-C16:1) [periplasm]
   Genes: EC042_1004

214. Phosphatidylethanolamine transport via ABC system (n-C18:0, periplasm)
   H2O [cytosol] + phosphatidylethanolamine (dioctadecanoyl, n-C18:0) [cytosol] + ATP [cytosol] -> Phosphate [cytosol] + ADP [cytosol] + H+ [cytosol] + phosphatidylethanolamine (dioctadecanoyl, n-C18:0) [periplasm]
   Genes: EC042_1004

215. Phosphatidylethanolamine transport via ABC system (n-C18:1, periplasm)
   ATP [cytosol] + phosphatidylethanolamine (dioctadec-11-enoyl, n-C18:1) [cytosol] + H2O [cytosol] -> phosphatidylethanolamine (dioctadec-11-enoyl, n-C18:1) [periplasm] + ADP [cytosol] + H+ [cytosol] + Phosphate [cytosol]
   Genes: EC042_1004

216. Phosphatidylglycerol transport via ABC system (n-C12:0, periplasm)
   H2O [cytosol] + ATP [cytosol] + Phosphatidylglycerol (didodecanoyl, n-C12:0) [cytosol] -> Phosphatidylglycerol (didodecanoyl, n-C12:0) [periplasm] + ADP [cytosol] + H+ [cytosol] + Phosphate [cytosol]
   Genes: EC042_1004

217. Phosphatidylglycerol transport via ABC system (n-C14:0, periplasm)
   ATP [cytosol] + Phosphatidylglycerol (ditetradecanoyl, n-C14:0) [cytosol] + H2O [cytosol] -> Phosphate [cytosol] + ADP [cytosol] + H+ [cytosol] + Phosphatidylglycerol (ditetradecanoyl, n-C14:0) [periplasm]
   Genes: EC042_1004

218. Phosphatidylglycerol transport via ABC system (n-C14:1, periplasm)
   ATP [cytosol] + Phosphatidylglycerol (ditetradec-7-enoyl, n-C14:1) [cytosol] + H2O [cytosol] -> Phosphatidylglycerol (ditetradec-7-enoyl, n-C14:1) [periplasm] + H+ [cytosol] + ADP [cytosol] + Phosphate [cytosol]
   Genes: EC042_1004

219. Phosphatidylglycerol transport via ABC system (n-C16:0, periplasm)
   H2O [cytosol] + ATP [cytosol] + Phosphatidylglycerol (dihexadecanoyl, n-C16:0) [cytosol] -> Phosphatidylglycerol (dihexadecanoyl, n-C16:0) [periplasm] + ADP [cytosol] + H+ [cytosol] + Phosphate [cytosol]
   Genes: EC042_1004

220. Phosphatidylglycerol transport via ABC system (n-C16:1, periplasm)
   H2O [cytosol] + Phosphatidylglycerol (dihexadec-9-enoyl, n-C16:1) [cytosol] + ATP [cytosol] -> ADP [cytosol] + H+ [cytosol] + Phosphate [cytosol] + Phosphatidylglycerol (dihexadec-9-enoyl, n-C16:1) [periplasm]
   Genes: EC042_1004

221. Phosphatidylglycerol transport via ABC system (n-C18:0, periplasm)
   H2O [cytosol] + Phosphatidylglycerol (dioctadecanoyl, n-C18:0) [cytosol] + ATP [cytosol] -> ADP [cytosol] + H+ [cytosol] + Phosphate [cytosol] + Phosphatidylglycerol (dioctadecanoyl, n-C18:0) [periplasm]
   Genes: EC042_1004

222. Phosphatidylglycerol transport via ABC system (n-C18:1, periplasm)
   H2O [cytosol] + ATP [cytosol] + Phosphatidylglycerol (dioctadec-11-enoyl, n-C18:1) [cytosol] -> ADP [cytosol] + H+ [cytosol] + Phosphate [cytosol] + Phosphatidylglycerol (dioctadec-11-enoyl, n-C18:1) [periplasm]
   Genes: EC042_1004

223. Phosphatidylglycerophosphate transport via ABC system (n-C12:0, periplasm)
   ATP [cytosol] + Phosphatidylglycerophosphate (didodecanoyl, n-C12:0) [cytosol] + H2O [cytosol] -> Phosphatidylglycerophosphate (didodecanoyl, n-C12:0) [periplasm] + ADP [cytosol] + H+ [cytosol] + Phosphate [cytosol]
   Genes: EC042_1004

224. Phosphatidylglycerophosphate transport via ABC system (n-C14:0, periplasm)
   Phosphatidylglycerophosphate (ditetradecanoyl, n-C14:0) [cytosol] + H2O [cytosol] + ATP [cytosol] -> Phosphate [cytosol] + ADP [cytosol] + H+ [cytosol] + Phosphatidylglycerophosphate (ditetradecanoyl, n-C14:0) [periplasm]
   Genes: EC042_1004

225. Phosphatidylglycerophosphate transport via ABC system (n-C14:1, periplasm)
   ATP [cytosol] + H2O [cytosol] + Phosphatidylglycerophosphate (ditetradec-7-enoyl, n-C14:1) [cytosol] -> Phosphate [cytosol] + Phosphatidylglycerophosphate (ditetradec-7-enoyl, n-C14:1) [periplasm] + ADP [cytosol] + H+ [cytosol]
   Genes: EC042_1004

226. Phosphatidylglycerophosphate transport via ABC system (n-C16:0, periplasm)
   H2O [cytosol] + ATP [cytosol] + Phosphatidylglycerophosphate (dihexadecanoyl, n-C16:0) [cytosol] -> Phosphate [cytosol] + Phosphatidylglycerophosphate (dihexadecanoyl, n-C16:0) [periplasm] + ADP [cytosol] + H+ [cytosol]
   Genes: EC042_1004

227. Phosphatidylglycerophosphate transport via ABC system (n-C16:1, periplasm)
   Phosphatidylglycerophosphate (dihexadec-9-enoyl, n-C16:1) [cytosol] + ATP [cytosol] + H2O [cytosol] -> Phosphate [cytosol] + ADP [cytosol] + H+ [cytosol] + Phosphatidylglycerophosphate (dihexadec-9-enoyl, n-C16:1) [periplasm]
   Genes: EC042_1004

228. Phosphatidylglycerophosphate transport via ABC system (n-C18:0, periplasm)
   H2O [cytosol] + ATP [cytosol] + Phosphatidylglycerophosphate (dioctadecanoyl, n-C18:0) [cytosol] -> Phosphate [cytosol] + ADP [cytosol] + Phosphatidylglycerophosphate (dioctadecanoyl, n-C18:0) [periplasm] + H+ [cytosol]
   Genes: EC042_1004

229. Phosphatidylglycerophosphate transport via ABC system (n-C18:1, periplasm)
   Phosphatidylglycerophosphate (dioctadec-11-enoyl, n-C18:1) [cytosol] + ATP [cytosol] + H2O [cytosol] -> Phosphatidylglycerophosphate (dioctadec-11-enoyl, n-C18:1) [periplasm] + Phosphate [cytosol] + ADP [cytosol] + H+ [cytosol]
   Genes: EC042_1004

230. Protoheme transport via ABC system (periplasm), EC 3.6.3.41
   Protoheme [cytosol] + H2O [cytosol] + ATP [cytosol] -> Phosphate [cytosol] + ADP [cytosol] + Protoheme [periplasm] + H+ [cytosol]
   Genes: EC042_2442 and EC042_2441 and EC042_2440 and EC042_2439 and EC042_2438

231. L-phenylalanine reversible transport via proton symport (periplasm)
   H+ [periplasm] + L-Phenylalanine [periplasm] <-> L-Phenylalanine [cytosol] + H+ [cytosol]
   Genes: EC042_1602 or EC042_0111 or EC042_0610

232. Pantothenate sodium symporter (periplasm)
   Sodium [periplasm] + (R)-Pantothenate [periplasm] -> (R)-Pantothenate [cytosol] + Sodium [cytosol]
   Genes: EC042_3541

233. Propanal transport via channel (periplasm)
   Propanal [cytosol] <-> Propanal [periplasm]

234. Na+/Propionate symporter (periplasm)
   Sodium [periplasm] + Propionate (n-C3:0) [periplasm] -> Sodium [cytosol] + Propionate (n-C3:0) [cytosol]
   Genes: EC042_1090

235. 3-phenylpropionate transport via proton symport, reversible (periplasm)
   H+ [periplasm] + Phenylpropanoate [periplasm] <-> Phenylpropanoate [cytosol] + H+ [cytosol]
   Genes: EC042_2740

236. L-Prolinylglycine (Pro-Gly) transport via ABC system (periplasm)
   ATP [cytosol] + L-Prolinylglycine [periplasm] + H2O [cytosol] -> Phosphate [cytosol] + H+ [cytosol] + L-Prolinylglycine [cytosol] + ADP [cytosol]
   Genes: EC042_3850 and EC042_3849 and EC042_3848 and EC042_3847 and EC042_3846

237. L-proline transport via ABC system (periplasm)
   ATP [cytosol] + L-Proline [periplasm] + H2O [cytosol] -> Phosphate [cytosol] + ADP [cytosol] + H+ [cytosol] + L-Proline [cytosol]
   Genes: EC042_2875 and EC042_2876 and EC042_2877

238. L-proline reversible transport via proton symport (periplasm)
   L-Proline [periplasm] + H+ [periplasm] <-> L-Proline [cytosol] + H+ [cytosol]
   Genes: EC042_4477

239. Na+/Proline-L symporter (periplasm)
   L-Proline [periplasm] + Sodium [periplasm] -> Sodium [cytosol] + L-Proline [cytosol]
   Genes: EC042_1090

240. Psicoselysine transport via proton symport (periplasm)
   H+ [periplasm] + psicoselysine [periplasm] -> psicoselysine [cytosol] + H+ [cytosol]
   Genes: EC042_3632

241. Putrescine transport via ABC system (periplasm), EC 3.6.3.31
   Putrescine [periplasm] + ATP [cytosol] + H2O [cytosol] -> Phosphate [cytosol] + ADP [cytosol] + Putrescine [cytosol] + H+ [cytosol]
   Genes: (EC042_0945 and EC042_0946 and EC042_0947 and EC042_0948) or (EC042_1196 and EC042_1195 and EC042_1194 and EC042_1193) or (EC042_1568 and EC042_1569 and EC042_1570 and EC042_1571)

242. Putrescine transport in via proton symport
   H+ [periplasm] + Putrescine [periplasm] -> H+ [cytosol] + Putrescine [cytosol]
   Genes: EC042_1424

243. Pyridoxamine import
   Pyridoxamine [periplasm] -> Pyridoxamine [cytosol]

244. Pyridoxine import
   Pyridoxine [periplasm] -> Pyridoxine [cytosol]

245. Pyridoxal import
   Pyridoxal [periplasm] -> Pyridoxal [cytosol]

246. Quinate transport (periplasm)
   Quinate [periplasm] <-> Quinate [cytosol]

247. D-ribose transport via ABC system (periplasm), EC 3.6.3.17
   ATP [cytosol] + D-Ribose [periplasm] + H2O [cytosol] -> Phosphate [cytosol] + ADP [cytosol] + H+ [cytosol] + D-Ribose [cytosol]
   Genes: (EC042_4709 and EC042_4706 and ytfR and EC042_4708) or (EC042_4136 and EC042_4138 and EC042_4137 and EC042_4135)

248. L-rhamnose transport via proton symport (periplasm)
   H+ [periplasm] + L-Rhamnose [periplasm] -> L-Rhamnose [cytosol] + H+ [cytosol]
   Genes: EC042_4280

249. D-sorbitol transport via PEP:Pyr PTS (periplasm)
   D-Sorbitol [periplasm] + Phosphoenolpyruvate [cytosol] -> Pyruvate [cytosol] + D-Sorbitol 6-phosphate [cytosol]
   Genes: EC042_2624 and EC042_2625 and EC042_2895 and EC042_2897 and EC042_2896

250. L-serine reversible transport via proton symport (periplasm)
   H+ [periplasm] + L-Serine [periplasm] <-> H+ [cytosol] + L-Serine [cytosol]
   Genes: EC042_2994 or EC042_3408

251. L-serine via sodium symport (periplasm)
   Sodium [periplasm] + L-Serine [periplasm] -> Sodium [cytosol] + L-Serine [cytosol]
   Genes: EC042_3383

252. Shikimate transport in via proton symport (periplasm)
   H+ [periplasm] + Shikimate [periplasm] -> H+ [cytosol] + Shikimate [cytosol]
   Genes: EC042_2222

253. Sucrose transport via PEP:Pyr  (periplasm)
   Sucrose [periplasm] + Phosphoenolpyruvate [cytosol] -> Pyruvate [cytosol] + Sucrose 6-phosphate [cytosol]
   Genes: EC042_2626 and EC042_2638 and EC042_2624 and EC042_2625

254. Sulfoacetate transport via ABC system (periplasm)
   H2O [cytosol] + ATP [cytosol] + sulfoacetate [periplasm] -> Phosphate [cytosol] + H+ [cytosol] + ADP [cytosol] + sulfoacetate [cytosol]
   Genes: EC042_1027 and EC042_1024 and EC042_1025

255. D-tartrate transport via proton symport (3 H) (periplasm)
   3 H+ [periplasm] + D-tartrate [periplasm] -> D-tartrate [cytosol] + 3 H+ [cytosol]
   Genes: EC042_4488

256. Taurine transport via ABC system (periplasm), EC 3.6.3.36
   H2O [cytosol] + ATP [cytosol] + Taurine [periplasm] -> ADP [cytosol] + H+ [cytosol] + Taurine [cytosol] + Phosphate [cytosol]
   Genes: EC042_0399 and EC042_0400 and EC042_0401

257. Thiol:disulfide reductase (DsbC)
   fused thiol:disulfide interchange protein (reduced) [cytosol] + protein disulfide isomerase II (oxidized) [periplasm] -> protein disulfide isomerase II (reduced) [periplasm] + fused thiol:disulfide interchange protein (oxidized) [cytosol]
   Genes: EC042_3104 and EC042_4612

258. Thiol:disulfide reductase (DsbG)
   fused thiol:disulfide interchange protein (reduced) [cytosol] + periplasmic disulfide isomerase/thiol-disulphide oxidase (oxidized) [periplasm] -> fused thiol:disulfide interchange protein (oxidized) [cytosol] + periplasmic disulfide isomerase/thiol-disulphide oxidase (reduced) [periplasm]
   Genes: EC042_4612 and EC042_0643

259. Thymidine transport in via proton symport (periplasm)
   H+ [periplasm] + Thymidine [periplasm] -> Thymidine [cytosol] + H+ [cytosol]
   Genes: EC042_2611 or EC042_3171

260. Thiamine transport via ABC system (periplasm)
   H2O [cytosol] + ATP [cytosol] + Thiamin [periplasm] -> Thiamin [cytosol] + ADP [cytosol] + H+ [cytosol] + Phosphate [cytosol]
   Genes: EC042_0071 and EC042_0070 and EC042_0069

261. Thymine transport out via proton antiport (periplasm)
   H+ [periplasm] + Thymine [cytosol] -> Thymine [periplasm] + H+ [cytosol]

262. Trehalose transport via PEP:Pyr PTS (periplasm), EC 2.7.1.69
   Phosphoenolpyruvate [cytosol] + Trehalose [periplasm] -> Pyruvate [cytosol] + alpha,alpha'-Trehalose 6-phosphate [cytosol]
   Genes: EC042_2626 and EC042_2624 and EC042_2625 and EC042_4718

263. L-tryptophan reversible transport via proton symport (periplasm)
   L-Tryptophan [periplasm] + H+ [periplasm] <-> H+ [cytosol] + L-Tryptophan [cytosol]
   Genes: EC042_3452 or EC042_4066 or EC042_1602 or EC042_0111

264. L-tyrosine reversible transport via proton symport (periplasm)
   H+ [periplasm] + L-Tyrosine [periplasm] <-> H+ [cytosol] + L-Tyrosine [cytosol]
   Genes: EC042_1602 or EC042_2070 or EC042_0111 or EC042_0610

265. Uracil transport in via proton symport (periplasm)
   H+ [periplasm] + Uracil [periplasm] -> Uracil [cytosol] + H+ [cytosol]
   Genes: EC042_2698

266. URAt2rpp
   Uracil [periplasm] + H+ [periplasm] <-> H+ [cytosol] + Uracil [cytosol]
   Genes: EC042_1081

267. Urea transport via facilitate diffusion (periplasm)
   Urea [periplasm] <-> Urea [cytosol]
   Genes: EC042_4301

268. Uridine transport in via proton symport (periplasm)
   Uridine [periplasm] + H+ [periplasm] -> H+ [cytosol] + Uridine [cytosol]
   Genes: EC042_2611 or EC042_3171

269. L-valine transport via ABC system (periplasm)
   H2O [cytosol] + L-Valine [periplasm] + ATP [cytosol] -> ADP [cytosol] + H+ [cytosol] + Phosphate [cytosol] + L-Valine [cytosol]
   Genes: EC042_3715 and EC042_3716 and EC042_3718 and EC042_3721 and EC042_3717

270. L-valine reversible transport via proton symport (periplasm)
   H+ [periplasm] + L-Valine [periplasm] <-> H+ [cytosol] + L-Valine [cytosol]
   Genes: EC042_0433 or (EC042_2880 and EC042_2879)

271. Xanthine transport in via proton symport (periplasm)
   H+ [periplasm] + Xanthine [periplasm] -> H+ [cytosol] + Xanthine [cytosol]
   Genes: EC042_3987 or EC042_3094

272. Xanthine reversible transport (periplasm)
   Xanthine [periplasm] <-> Xanthine [cytosol]

273. L-xylulose transport in via proton symport (periplasm)
   L-Xylulose [periplasm] + H+ [periplasm] -> L-Xylulose [cytosol] + H+ [cytosol]
   Genes: EC042_3883 and EC042_3884 and EC042_3885

274. D-xylose transport via ABC system (periplasm)
   H2O [cytosol] + ATP [cytosol] + D-Xylose [periplasm] -> H+ [cytosol] + Phosphate [cytosol] + D-Xylose [cytosol] + ADP [cytosol]
   Genes: EC042_3872 and EC042_3873 and EC042_3874

275. 4-hydroxy-L-threonine transport
   H+ [periplasm] + 4-Hydroxy-L-threonine [periplasm] <-> 4-Hydroxy-L-threonine [cytosol] + H+ [cytosol]
   Genes: EC042_3408

276. 1-deoxy-d-xyluose transport
   H+ [periplasm] + 1-deoxy-D-xylulose [periplasm] -> H+ [cytosol] + 1-deoxy-D-xylulose [cytosol]

277. N-Acetyl-D-galactosamine transport via PEP:Pyr PTS  (periplasm)
   N-Acetyl-D-galactosamine [periplasm] + Phosphoenolpyruvate [cytosol] -> Pyruvate [cytosol] + N Acetyl D galactosamine 6 phosphate [cytosol]
   Genes: EC042_3424 and EC042_3425 and EC042_3426 and EC042_3427 and EC042_3428

278. L-arabinose transport via ABC system (periplasm), EC 3.6.3.17
   H2O [cytosol] + L-Arabinose [periplasm] + ATP [cytosol] -> Phosphate [cytosol] + H+ [cytosol] + ADP [cytosol] + L-Arabinose [cytosol]
   Genes: EC042_2064 and EC042_2063 and EC042_2062

279. L-arabinose transport via proton symport (periplasm)
   L-Arabinose [periplasm] + H+ [periplasm] <-> L-Arabinose [cytosol] + H+ [cytosol]
   Genes: EC042_3039

280. L-arabinose transport via proton antiport (periplasm)
   H+ [periplasm] + L-Arabinose [cytosol] -> L-Arabinose [periplasm] + H+ [cytosol]
   Genes: EC042_1661

281. Arginine/agmatine antiport (periplasm)
   Agmatine [cytosol] + L-Arginine [periplasm] <-> Agmatine [periplasm] + L-Arginine [cytosol]
   Genes: EC042_4481

282. Arginine/ornithine antiporter (periplasm)
   L-Arginine [periplasm] + Ornithine [cytosol] <-> L-Arginine [cytosol] + Ornithine [periplasm]
   Genes: EC042_1773

283. L-arginine transport out via proton antiport (cytoplasm to periplasm)
   L-Arginine [cytosol] + H+ [periplasm] -> H+ [cytosol] + L-Arginine [periplasm]
   Genes: EC042_3132

284. L-arginine transport via ABC system (periplasm), EC 3.6.3.21
   ATP [cytosol] + L-Arginine [periplasm] + H2O [cytosol] -> Phosphate [cytosol] + H+ [cytosol] + ADP [cytosol] + L-Arginine [cytosol]
   Genes: (EC042_2551 and EC042_2548 and EC042_2547 and EC042_2549) or (EC042_0954 and EC042_0951 and EC042_0952 and EC042_0955 and EC042_0953)

285. Ornithine transport via ABC system (periplasm), EC 3.6.3.21
   H2O [cytosol] + Ornithine [periplasm] + ATP [cytosol] -> Phosphate [cytosol] + ADP [cytosol] + H+ [cytosol] + Ornithine [cytosol]
   Genes: EC042_2551 and EC042_2548 and EC042_2547 and EC042_2549

286. Lysine/Cadaverine antiporter (periplasm)
   1,5-Diaminopentane [cytosol] + L-Lysine [periplasm] + H+ [periplasm] -> 1,5-Diaminopentane [periplasm] + H+ [cytosol] + L-Lysine [cytosol]
   Genes: EC042_4498

287. L-lysine transport out via proton antiport (cytoplasm to periplasm)
   H+ [periplasm] + L-Lysine [cytosol] -> H+ [cytosol] + L-Lysine [periplasm]
   Genes: EC042_3132

288. L-lysine transport via ABC system (periplasm), EC 3.6.3.21
   L-Lysine [periplasm] + H2O [cytosol] + ATP [cytosol] -> Phosphate [cytosol] + ADP [cytosol] + H+ [cytosol] + L-Lysine [cytosol]
   Genes: EC042_2551 and EC042_2548 and EC042_2547 and EC042_2549

289. L-lysine transport in via proton symport (periplasm)
   L-Lysine [periplasm] + H+ [periplasm] -> H+ [cytosol] + L-Lysine [cytosol]
   Genes: EC042_2389

290. Citrate transport out via proton antiport (periplasm)
   Citrate [cytosol] + H+ [periplasm] -> H+ [cytosol] + Citrate [periplasm]

291. Citrate transport via succinate antiport (periplasm)
   Citrate [periplasm] + Succinate [cytosol] -> Citrate [cytosol] + Succinate [periplasm]
   Genes: EC042_0649

292. Succinate transport via proton symport (2 H) (periplasm)
   2 H+ [periplasm] + Succinate [periplasm] -> 2 H+ [cytosol] + Succinate [cytosol]
   Genes: EC042_3828

293. Succinate:aspartate antiporter (periplasm)
   Succinate [cytosol] + L-Aspartate [periplasm] -> L-Aspartate [cytosol] + Succinate [periplasm]
   Genes: EC042_4614 or EC042_4488 or EC042_0657 Closed in the default model.

294. Succintate transport via proton symport (3 H) (periplasm)
   Succinate [periplasm] + 3 H+ [periplasm] -> 3 H+ [cytosol] + Succinate [cytosol]
   Genes: EC042_4488 or EC042_4614

295. Succinate transport out via proton antiport (periplasm)
   H+ [periplasm] + Succinate [cytosol] -> H+ [cytosol] + Succinate [periplasm]

296. Tartrate/succinate antiporter (periplasm)
   L-tartrate [periplasm] + Succinate [cytosol] <-> Succinate [periplasm] + L-tartrate [cytosol]
   Genes: EC042_3357

297. Succinate:fumarate antiporter (periplasm)
   Fumarate [periplasm] + Succinate [cytosol] -> Succinate [periplasm] + Fumarate [cytosol]
   Genes: EC042_4488 or EC042_0657 or EC042_4614 Closed in the default model.

298. Succinate:malate antiporter (periplasm)
   Succinate [cytosol] + L-Malate [periplasm] -> Succinate [periplasm] + L-Malate [cytosol]
   Genes: EC042_4614 or EC042_4488 or EC042_0657 Closed in the default model.

299. L-malate transport out via proton antiport (periplasm)
   H+ [periplasm] + L-Malate [cytosol] -> H+ [cytosol] + L-Malate [periplasm]

300. Malate transport via proton symport (2 H) (periplasm)
   2 H+ [periplasm] + L-Malate [periplasm] -> 2 H+ [cytosol] + L-Malate [cytosol]
   Genes: EC042_3828

301. Malate transport via proton symport (3 H) (periplasm)
   3 H+ [periplasm] + L-Malate [periplasm] -> 3 H+ [cytosol] + L-Malate [cytosol]
   Genes: EC042_4488 or EC042_4614

302. Succinate:D-tartrate antiporter (periplasm)
   D-tartrate [periplasm] + Succinate [cytosol] -> Succinate [periplasm] + D-tartrate [cytosol]
   Genes: EC042_4488 Closed in the default model.

303. D-carnitine transport via ABC system (periplasm)
   H2O [cytosol] + ATP [cytosol] + D-Carnitine [periplasm] -> Phosphate [cytosol] + D-Carnitine [cytosol] + H+ [cytosol] + ADP [cytosol]
   Genes: EC042_2875 and EC042_2876 and EC042_2877

304. D-carnitine outward transport (H+ antiport)
   H+ [periplasm] + D-Carnitine [periplasm] <-> D-Carnitine [cytosol] + H+ [cytosol]
   Genes: EC042_4477

305. L-carnitine/D-carnitine antiporter (periplasm)
   D-Carnitine [cytosol] + L-Carnitine [periplasm] -> L-Carnitine [cytosol] + D-Carnitine [periplasm]
   Genes: EC042_0042

306. L-cysteine export via ABC system (cytoplasm to periplasm), EC 3.6.3.21
   L-Cysteine [cytosol] + H2O [cytosol] + ATP [cytosol] -> Phosphate [cytosol] + ADP [cytosol] + H+ [cytosol] + L-Cysteine [periplasm]
   Genes: EC042_0978 and EC042_0979

307. L-cysteine uptake via ABC system (periplasm), EC 3.6.3.21
   H2O [cytosol] + ATP [cytosol] + L-Cysteine [periplasm] -> L-Cysteine [cytosol] + Phosphate [cytosol] + ADP [cytosol] + H+ [cytosol]

308. L-cysteine export via facilitated transport
   L-Cysteine [cytosol] -> L-Cysteine [periplasm]
   Genes: EC042_2784 or EC042_1666

309. Formate transport via proton symport (uptake only, periplasm)
   Formate [periplasm] + H+ [periplasm] -> Formate [cytosol] + H+ [cytosol]
   Genes: EC042_0994 or EC042_2693

310. Formate transport via diffusion (cytoplasm to periplasm)
   Formate [cytosol] -> Formate [periplasm]
   Genes: EC042_0994 or EC042_2693

311. Glutathione export via ABC system (cytoplasm to periplasm)
   H2O [cytosol] + ATP [cytosol] + Reduced glutathione [cytosol] -> Phosphate [cytosol] + ADP [cytosol] + H+ [cytosol] + Reduced glutathione [periplasm]
   Genes: EC042_0978 and EC042_0979

312. Reduced glutathione via ABC system (periplasm)
   H2O [cytosol] + ATP [cytosol] + Reduced glutathione [periplasm] -> Phosphate [cytosol] + ADP [cytosol] + H+ [cytosol] + Reduced glutathione [cytosol]
   Genes: EC042_0918 and EC042_0919 and EC042_0920 and EC042_0921

313. Lactose transport via proton aniport (periplasm)
   Lactose [cytosol] + H+ [periplasm] -> H+ [cytosol] + Lactose [periplasm]
   Genes: EC042_2403 or EC042_1661

314. Lactose transport via proton symport (periplasm)
   H+ [periplasm] + Lactose [periplasm] <-> Lactose [cytosol] + H+ [cytosol]
   Genes: EC042_0380

315. Spermidine transport via ABC system (periplasm), EC 3.6.3.31
   H2O [cytosol] + Spermidine [periplasm] + ATP [cytosol] -> Phosphate [cytosol] + ADP [cytosol] + H+ [cytosol] + Spermidine [cytosol]
   Genes: (EC042_1196 and EC042_1195 and EC042_1194 and EC042_1193) or (EC042_1568 and EC042_1569 and EC042_1570 and EC042_1571)

316. Spermidine transport out via proton antiport (periplasm)
   H+ [periplasm] + Spermidine [cytosol] -> Spermidine [periplasm] + H+ [cytosol]
   Genes: EC042_1747 and EC042_1748

317. L-threonine transport via ABC system (periplasm)
   H2O [cytosol] + L-Threonine [periplasm] + ATP [cytosol] -> Phosphate [cytosol] + ADP [cytosol] + H+ [cytosol] + L-Threonine [cytosol]
   Genes: EC042_3715 and EC042_3716 and EC042_3718 and EC042_3721 and EC042_3717

318. L-threonine efflux transport via proton antiport (periplasm)
   L-Threonine [cytosol] + H+ [periplasm] -> H+ [cytosol] + L-Threonine [periplasm]
   Genes: EC042_0903 or EC042_4203

319. L-threonine reversible transport via proton symport (periplasm)
   H+ [periplasm] + L-Threonine [periplasm] <-> L-Threonine [cytosol] + H+ [cytosol]
   Genes: EC042_3408

320. L-threonine  via sodium symport (periplasm)
   Sodium [periplasm] + L-Threonine [periplasm] -> L-Threonine [cytosol] + Sodium [cytosol]
   Genes: EC042_3383

321. D-arabinose transport via proton antiport (periplasm)
   H+ [periplasm] + D-Arabinose [cytosol] -> H+ [cytosol] + D-Arabinose [periplasm]
   Genes: EC042_1661

322. D-arabinose transport via proton symport (periplasm)
   H+ [periplasm] + D-Arabinose [periplasm] <-> D-Arabinose [cytosol] + H+ [cytosol]
   Genes: EC042_3039

323. D-arabinose transport via ABC system (periplasm)
   H2O [cytosol] + ATP [cytosol] + D-Arabinose [periplasm] -> D-Arabinose [cytosol] + ADP [cytosol] + H+ [cytosol] + Phosphate [cytosol]
   Genes: EC042_2064 and EC042_2063 and EC042_2062